HEME DEGRADATION in an organism or community that the file does not name
Subsystem of model (LewisLabUCSD/iCHO3K), a genome-scale metabolic model of an organism or community that the file does not name. It holds 3 reactions and 4 genes.

- 3 O2 + 5 proton + 3 NADPH(-4) + Protoheme -> 3 NADP(-3) + 3 H2O + carbon monoxide + Fe2+ + Biliverdin(2-); Dehydrobilirubin in the cytosol. Heme oxygenase 1 (EC 1.14.99.3), encoded by (100756872) or (100773727).
- proton + NADPH(-4) + Biliverdin(2-); Dehydrobilirubin -> NADP(-3) + bilirubin(2-) in the cytosol. Nad(p)h biliverdin reductase (EC 1.3.1.24), encoded by (100768929) or (100751522).
- proton + NADH(2-) + Biliverdin(2-); Dehydrobilirubin -> NAD(1-) + bilirubin(2-) in the cytosol. Nadh biliverdin reductase (EC 1.3.1.24), encoded by (100768929) or (100751522).

Genes: 100768929, 100751522, 100756872, 100773727